Cardiolipin Biosynthesis CL(i-14:0/i-14:0/20:0/22:0) (PW530985)

Organism: Mus musculus
Category: Metabolic
Propagated by homology from PW402180

Description:
Cardiolipin (CL) is an important component of the inner mitochondrial membrane where it constitutes about 20% of the total lipid composition. It is essential for the optimal function of numerous enzymes that are involved in mitochondrial energy metabolism (Wikipedia). Cardiolipin biosynthesis occurs mainly in the mitochondria, but there also exists an alternative synthesis route for CDP-diacylglycerol that takes place in the endoplasmic reticulum. This second route may supplement this pathway. All membrane-localized enzymes are coloured dark green in the image. First, dihydroxyacetone phosphate (or glycerone phosphate) from glycolysis is used by the cytosolic enzyme glycerol-3-phosphate dehydrogenase [NAD(+)] to synthesize sn-glycerol 3-phosphate. Second, the mitochondrial outer membrane enzyme glycerol-3-phosphate acyltransferase esterifies an acyl-group to the sn-1 position of sn-glycerol 3-phosphate to form 1-acyl-sn-glycerol 3-phosphate (lysophosphatidic acid or LPA). Third, the enzyme 1-acyl-sn-glycerol-3-phosphate acyltransferase converts LPA into phosphatidic acid (PA or 1,2-diacyl-sn-glycerol 3-phosphate) by esterifying an acyl-group to the sn-2 position of the glycerol backbone. PA is then transferred to the inner mitochondrial membrane to continue cardiolipin synthesis. Fourth, magnesium-dependent phosphatidate cytidylyltransferase catalyzes the conversion of PA into CDP-diacylglycerol. Fifth, CDP-diacylglycerol--glycerol-3-phosphate 3-phosphatidyltransferase synthesizes phosphatidylglycerophosphate (PGP). Sixth, phosphatidylglycerophosphatase and protein-tyrosine phosphatase dephosphorylates PGP to form phosphatidylglycerol (PG). Last, cardiolipin synthase catalyzes the synthesis of cardiolipin by transferring a phosphatidyl group from a second CDP-diacylglycerol to PG. It requires a divalent metal cation cofactor.

Proteins:
Glycerol-3-phosphate dehydrogenase [NAD(+)], cytoplasmic (Gpd1, P13707); Glycerol-3-phosphate dehydrogenase [NAD(+)], cytoplasmic (Gpd1, Q5DTS5); 1-Acyl-sn-glycerol-3-phosphate acyltransferase epsilon (Agpat5, Q9D1E8); 1-acyl-sn-glycerol-3-phosphate acyltransferase epsilon (Agpat5, Q8CGN6); Phosphatidate cytidylyltransferase 2 (Cds2, Q99L43); Phosphatidate cytidylyltransferase 2 (Cds2, Q6NSU1); CDP-diacylglycerol--glycerol-3-phosphate 3-phosphatidyltransferase, mitochondrial (Pgs1, Q8BHF7); CDP-diacylglycerol--glycerol-3-phosphate 3-phosphatidyltransferase, mitochondrial (Pgs1, Q8R4R7); Phosphatidylglycerophosphatase and protein-tyrosine phosphatase 1 (Ptpmt1, Q66GT5); Phosphatidylglycerophosphatase and protein-tyrosine phosphatase 1 (Ptpmt1, Q9D622); Glycerol-3-phosphate acyltransferase; Cardiolipin synthase

Genes in the diagram:
Gpam, Crls1

Metabolites:
CDP-DG(20:0/22:0); CDP-DG(i-14:0/i-14:0); Coenzyme A; Cytidine monophosphate; Cytidine triphosphate; Dihydroxyacetone phosphate; Glycerol 3-phosphate; Hydrogen Ion; Isotetradecanoyl-CoA; LysoPA(i-14:0/0:0); NAD; NADH; PA(i-14:0/i-14:0); PG(16:0/16:0); PGP(i-14:0/i-14:0); Phosphate; Pyrophosphate; Water

Reactions among these elements:
1. Dihydroxyacetone phosphate + NADH => Glycerol 3-phosphate + NAD; catalysed by Glycerol-3-phosphate dehydrogenase [NAD(+)], cytoplasmic (Gpd1)
2. Isotetradecanoyl-CoA + Glycerol 3-phosphate => Coenzyme A + LysoPA(i-14:0/0:0); catalysed by Glycerol-3-phosphate acyltransferase
3. LysoPA(i-14:0/0:0) + Isotetradecanoyl-CoA => PA(i-14:0/i-14:0) + Coenzyme A; catalysed by 1-Acyl-sn-glycerol-3-phosphate acyltransferase epsilon
4. Cytidine triphosphate + PA(i-14:0/i-14:0) => Pyrophosphate + CDP-DG(i-14:0/i-14:0); catalysed by Phosphatidate cytidylyltransferase 2
5. CDP-DG(i-14:0/i-14:0) + Glycerol 3-phosphate => PGP(i-14:0/i-14:0) + Cytidine monophosphate; catalysed by CDP-diacylglycerol--glycerol-3-phosphate 3-phosphatidyltransferase, mitochondrial